One subsystem of Lactobacillus salivarius strain KLW007 (Tjmoutinho/Lactobacillus), a genome-scale metabolic model of Ligilactobacillus salivarius: 7 reactions and 9 genes.
The model file names no subsystems; reactions are grouped by the subsystem or pathway that their identifiers have in BiGG, VMH, KEGG or MetaCyc, so a group may be only a fragment of its pathway.

1. ATP:D-glyceraldehyde 3-phosphotransferase, EC 2.7.1.28
   ATP + D-Glyceraldehyde ⇌ ADP + H+ + Glyceraldehyde3-phosphate  (cytosol)
   Genes: 1624__SBML_DOTaSBML_DOT__peg_._1859 or 1624__SBML_DOTaSBML_DOT__peg_._1867

2. D-sorbitol-6-phosphate:NAD 2-oxidoreductase, EC 1.1.1.140
   NAD + Sorbitol 6-phosphate ⇌ NADH + H+ + D-fructose-6-phosphate  (cytosol)
   Genes: 1624__SBML_DOTaSBML_DOT__peg_._1045 or 1624__SBML_DOTaSBML_DOT__peg_._1045

3. ATP:6-deoxy-L-galactose 1-phosphotransferase, EC 2.7.1.52
   ATP + L-Fucose ⇌ ADP + H+ + L-Fucose 1-phosphate  (cytosol)
   Genes: 1624__SBML_DOTaSBML_DOT__peg_._950

4. ATP:D-fructose 1-phosphotransferase, EC 2.7.1.3
   ATP + D-Fructose ⇌ ADP + H+ + D-fructose-1-phosphate  (cytosol)
   Genes: 1624__SBML_DOTaSBML_DOT__peg_._923

5. ATP:D-fructose-1-phosphate 6-phosphotransferase, EC 2.7.1.56
   ATP + D-fructose-1-phosphate ⇌ ADP + H+ + D-fructose-1,6-bisphosphate  (cytosol)
   Genes: 1624__SBML_DOTaSBML_DOT__peg_._950 or 1624__SBML_DOTaSBML_DOT__peg_._1474

6. L-Rhamnulose-1-phosphate lactaldehyde-lyase, EC 4.1.2.19
   L-Rhamnulose 1-phosphate ⇌ Glycerone-phosphate + L-Lactaldehyde  (cytosol)
   Genes: 1624__SBML_DOTaSBML_DOT__peg_._583 or 1624__SBML_DOTaSBML_DOT__peg_._716

7. D-Mannose 6-phosphate 1,6-phosphomutase, EC 5.4.2.8
   D-mannose-6-phosphate ⇌ D-Mannose1-phosphate  (cytosol)
   Genes: 1624__SBML_DOTaSBML_DOT__peg_._1290

Subsystem: Fructose and mannose metabolism